Cardiolipin Biosynthesis CL(18:1(9Z)/22:5(4Z,7Z,10Z,13Z,16Z)/22:5(7Z,10Z,13Z,16Z,19Z)/22:5(7Z,10Z,13Z,16Z,19Z)) (SMP0029193, PW030070)

Organism: Homo sapiens
Category: Metabolic

Description:
Cardiolipin (CL) is an important component of the inner mitochondrial membrane where it constitutes about 20% of the total lipid composition. It is essential for the optimal function of numerous enzymes that are involved in mitochondrial energy metabolism. (Wikipedia) Cardiolipin biosynthesis occurs mainly in the mitochondria, but there also exists an alternative synthesis route for CDP-diacylglycerol that takes place in the endoplasmic reticulum. This second route may supplement this pathway. All membrane-localized enzymes are coloured dark green in the image. First, dihydroxyacetone phosphate (or glycerone phosphate) from glycolysis is used by the cytosolic enzyme glycerol-3-phosphate dehydrogenase [NAD(+)] to synthesize sn-glycerol 3-phosphate. Second, the mitochondrial outer membrane enzyme glycerol-3-phosphate acyltransferase esterifies an acyl-group to the sn-1 position of sn-glycerol 3-phosphate to form 1-acyl-sn-glycerol 3-phosphate (lysophosphatidic acid or LPA). Third, the enzyme 1-acyl-sn-glycerol-3-phosphate acyltransferase converts LPA into phosphatidic acid (PA or 1,2-diacyl-sn-glycerol 3-phosphate) by esterifying an acyl-group to the sn-2 position of the glycerol backbone. PA is then transferred to the inner mitochondrial membrane to continue cardiolipin synthesis. Fourth, magnesium-dependent phosphatidate cytidylyltransferase catalyzes the conversion of PA into CDP-diacylglycerol. Fifth, CDP-diacylglycerol--glycerol-3-phosphate 3-phosphatidyltransferase synthesizes phosphatidylglycerophosphate (PGP). Sixth, phosphatidylglycerophosphatase and protein-tyrosine phosphatase dephosphorylates PGP to form phosphatidylglycerol (PG). Last, cardiolipin synthase catalyzes the synthesis of cardiolipin by transferring a phosphatidyl group from a second CDP-diacylglycerol to PG. It requires a divalent metal cation cofactor.

Proteins:
Phosphatidate cytidylyltransferase 2 (CDS2, O95674); Cardiolipin synthase (CRLS1, Q9UJA2); CDP-diacylglycerol--glycerol-3-phosphate 3-phosphatidyltransferase, mitochondrial (PGS1, Q32NB8); Glycerol-3-phosphate acyltransferase 1, mitochondrial (GPAM, Q9HCL2); Glycerol-3-phosphate dehydrogenase [NAD(+)], cytoplasmic (GPD1, P21695); Phosphatidylglycerophosphatase and protein-tyrosine phosphatase 1 (PTPMT1, Q8WUK0); 1-acyl-sn-glycerol-3-phosphate acyltransferase epsilon (AGPAT5, Q9NUQ2)

Metabolites:
CDP-DG(18:1(9Z)/22:5(4Z,7Z,10Z,13Z,16Z)); CDP-DG(22:5(7Z,10Z,13Z,16Z,19Z)/22:5(7Z,10Z,13Z,16Z,19Z)); CL(18:1(9Z)/22:5(4Z,7Z,10Z,13Z,16Z)/22:5(7Z,10Z,13Z,16Z,19Z)/22:5(7Z,10Z,13Z,16Z,19Z)); Coenzyme A; Cytidine monophosphate; Cytidine triphosphate; Dihydroxyacetone phosphate; Glycerol 3-phosphate; Hydrogen Ion; LPA(18:1(9Z)/0:0); NAD; NADH; Oleoyl-CoA; Osbondoyl-CoA; PA(18:1(9Z)/22:5(4Z,7Z,10Z,13Z,16Z)); PG(18:1(9Z)/22:5(4Z,7Z,10Z,13Z,16Z)); PGP(18:1(9Z)/22:5(4Z,7Z,10Z,13Z,16Z)); Phosphate; Pyrophosphate; Water

Reactions:
1. NADH + Dihydroxyacetone phosphate + Hydrogen Ion => NAD + Glycerol 3-phosphate; catalyst: Glycerol-3-phosphate dehydrogenase [NAD(+)], cytoplasmic (GPD1)
2. Oleoyl-CoA + Glycerol 3-phosphate => Coenzyme A + LPA(18:1(9Z)/0:0); catalyst: Glycerol-3-phosphate acyltransferase 1, mitochondrial (GPAM)
3. Osbondoyl-CoA + LPA(18:1(9Z)/0:0) => Coenzyme A + PA(18:1(9Z)/22:5(4Z,7Z,10Z,13Z,16Z)); catalyst: 1-acyl-sn-glycerol-3-phosphate acyltransferase epsilon (AGPAT5)
4. Cytidine triphosphate + PA(18:1(9Z)/22:5(4Z,7Z,10Z,13Z,16Z)) => CDP-DG(18:1(9Z)/22:5(4Z,7Z,10Z,13Z,16Z)) + Pyrophosphate; catalyst: Phosphatidate cytidylyltransferase 2 (CDS2); EC 2.7.7.41
5. CDP-DG(18:1(9Z)/22:5(4Z,7Z,10Z,13Z,16Z)) + Glycerol 3-phosphate => Cytidine monophosphate + PGP(18:1(9Z)/22:5(4Z,7Z,10Z,13Z,16Z)); catalyst: CDP-diacylglycerol--glycerol-3-phosphate 3-phosphatidyltransferase, mitochondrial (PGS1); EC 2.7.8.5
6. Water + PGP(18:1(9Z)/22:5(4Z,7Z,10Z,13Z,16Z)) => PG(18:1(9Z)/22:5(4Z,7Z,10Z,13Z,16Z)) + Phosphate; catalyst: Phosphatidylglycerophosphatase and protein-tyrosine phosphatase 1 (PTPMT1)
7. PG(18:1(9Z)/22:5(4Z,7Z,10Z,13Z,16Z)) + CDP-DG(22:5(7Z,10Z,13Z,16Z,19Z)/22:5(7Z,10Z,13Z,16Z,19Z)) => Cytidine monophosphate + CL(18:1(9Z)/22:5(4Z,7Z,10Z,13Z,16Z)/22:5(7Z,10Z,13Z,16Z,19Z)/22:5(7Z,10Z,13Z,16Z,19Z)); catalyst: Cardiolipin synthase (CRLS1)

Linked pathways:
Glycolysis via Dihydroxyacetone phosphate

References:
PMID 16678169, PMID 21173190, PMID 22409430, PMID 18238778, PMID 16460752, PMID 24549054, PMID 7772607, PMID 14702039, PMID 17974005